One subsystem of 2420313.3 (emmamglass/PATHGENN), a genome-scale metabolic model of Enterococcus sp. FDAARGOS_553: 3 reactions and 4 genes.
The model file names no subsystems; reactions are grouped by the subsystem or pathway that their identifiers have in BiGG, VMH, KEGG or MetaCyc, so a group may be only a fragment of its pathway.
The model names genes by KEGG entries, such as ega:AL523_14175. These are probably homologs, not this organism's own genes.

reaction | equation | compartment | EC | gene rule | PMID
UDP-N-acetylmuramate:L-alanine ligase (ADP-forming) | ATP + L-Alanine + UDP-MurNAc → ADP + Phosphate + H+ + UDP-N-acetylmuramoyl-L-alanine | cytosol | 6.3.2.8 | ega:AL523_14175 or mfv:Mfer_0336 | -
UDP-N-acetylmuramoyl-L-alanine:D-glutamate ligase(ADP-forming) | UDP-N-acetylmuramoyl-L-alanine + ATP + D-Glutamate → UDP-N-acetylmuramoyl-L-alanyl-D-glutamate + ADP + Phosphate + H+ | cytosol | 6.3.2.9 | ega:AL523_09380 | -
Glutamate Racemase | L-Glutamate ⇌ D-Glutamate | cytosol | 5.1.1.3 | ecas:ECBG_01061 | -

Genes: ega:AL523_09380, ega:AL523_14175, mfv:Mfer_0336, ecas:ECBG_01061

Subsystem: D-Glutamine and D-glutamate metabolism